One subsystem of MegaModel for Pirellula_B from 4 members (ModelSEED/MicrobiomeNotebooks), a genome-scale metabolic model of an organism or community that the file does not name: 4 reactions.
The model file names no subsystems; reactions are grouped by the subsystem or pathway that their identifiers have in BiGG, VMH, KEGG or MetaCyc, so a group may be only a fragment of its pathway.

1. rxn44084_c0, EC 2.7.7.67
   (2S)-2,3-bis{[(3R,7R,11R)-3,7,11,15-tetramethylhexadecyl]oxy}propyl phosphate + CTP → 5'-O-[({[(2S)-2,3-bis{[(3R,7R,11R)-3,7,11,15-tetramethylhexadecyl]oxy}propoxy]phosphinato}oxy)phosphinato]cytidine + PPi  (cytosol)

2. rxn41413_c0, EC 2.7.8.38
   L-Serine + 5'-O-[({[(2S)-2,3-bis{[(3R,7R,11R)-3,7,11,15-tetramethylhexadecyl]oxy}propoxy]phosphinato}oxy)phosphinato]cytidine → (2S,8S,13R,17R,21R)-2-azaniumyl-13,17,21,25-tetramethyl-5-oxido-8-{[(3R,7R,11R)-3,7,11,15-tetramethylhexadecyl]oxy}-4,6,10-trioxa-5-phosphahexacosan-1-oate 5-oxide + CMP + H+  (cytosol)

3. rxn45998_c0
   H+ + (2S,8S,13R,17R,21R)-2-azaniumyl-13,17,21,25-tetramethyl-5-oxido-8-{[(3R,7R,11R)-3,7,11,15-tetramethylhexadecyl]oxy}-4,6,10-trioxa-5-phosphahexacosan-1-oate 5-oxide → 2,3-O-phytanyl-sn-glycero-1-phosphoethanolamine + CO2  (cytosol)

4. archaetidylserine decarboxylase
   H+ + (2S,8S,12E,16E,20E)-2-azaniumyl-13,17,21,25-tetramethyl-5-oxido-8-{[(2E,6E,10E)-3,7,11,15-tetramethylhexadeca-2,6,10,14-tetraen-1-yl]oxy}-4,6,10-trioxa-5-phosphahexacosa-12,16,20,24-tetraen-1-oate 5-oxide → 2,3-bis-O-geranylgeranyl-sn-glycero-1-phosphoethanolamine + CO2  (cytosol)

Subsystem: archaetidylserine and archaetidylethanolamine biosynthesis